Reactions with no subsystem in Bacillus cereus subsp. cytotoxis (strain NVH 391-98) (part 4 of 5)
Subsystem of Path2Models BMID000000141238, a genome-scale metabolic model of Bacillus cereus subsp. cytotoxis (strain NVH 391-98). It holds 694 reactions and 498 genes.

418. MNXR61742_i, EC 3.4.11.15, 3.4.11.20, 3.4.11.21, 3.4.11.3, 3.4.11.6, 3.4.18.1, 3.4.21.-, 3.4.21.1, 3.4.21.10, 3.4.21.100, 3.4.21.102, 3.4.21.103, 3.4.21.106, 3.4.21.107, 3.4.21.108, 3.4.21.109, 3.4.21.112, 3.4.21.117, 3.4.21.118, 3.4.21.12, 3.4.21.19, 3.4.21.2, 3.4.21.20, 3.4.21.25, 3.4.21.26, 3.4.21.3, 3.4.21.34, 3.4.21.35, 3.4.21.36, 3.4.21.37, 3.4.21.39, 3.4.21.4, 3.4.21.48, 3.4.21.49, 3.4.21.50, 3.4.21.53, 3.4.21.57, 3.4.21.59, 3.4.21.61, 3.4.21.62, 3.4.21.63, 3.4.21.64, 3.4.21.65, 3.4.21.66, 3.4.21.67, 3.4.21.70, 3.4.21.71, 3.4.21.76, 3.4.21.78, 3.4.21.79, 3.4.21.80, 3.4.21.81, 3.4.21.82, 3.4.21.90, 3.4.21.91, 3.4.21.92, 3.4.21.93, 3.4.21.94, 3.4.21.96, 3.4.21.97, 3.4.21.99, 3.4.22.1, 3.4.22.10, 3.4.22.15, 3.4.22.16, 3.4.22.2, 3.4.22.25, 3.4.22.27, 3.4.22.3, 3.4.22.30, 3.4.22.31, 3.4.22.32, 3.4.22.33, 3.4.22.34, 3.4.22.35, 3.4.22.37, 3.4.22.38, 3.4.22.39, 3.4.22.41, 3.4.22.42, 3.4.22.43, 3.4.22.44, 3.4.22.46, 3.4.22.47, 3.4.22.48, 3.4.22.50, 3.4.22.51, 3.4.22.52, 3.4.22.6, 3.4.22.67, 3.4.22.7, 3.4.22.8, 3.4.23.1, 3.4.23.12, 3.4.23.16, 3.4.23.18, 3.4.23.19, 3.4.23.2, 3.4.23.20, 3.4.23.21, 3.4.23.22, 3.4.23.23, 3.4.23.24, 3.4.23.25, 3.4.23.26, 3.4.23.28, 3.4.23.29, 3.4.23.3, 3.4.23.30, 3.4.23.31, 3.4.23.32, 3.4.23.34, 3.4.23.40, 3.4.23.41, 3.4.23.42, 3.4.23.44, 3.4.23.47, 3.4.23.49, 3.4.23.5, 3.4.24.1, 3.4.24.11, 3.4.24.12, 3.4.24.15, 3.4.24.17, 3.4.24.18, 3.4.24.20, 3.4.24.21, 3.4.24.22, 3.4.24.23, 3.4.24.24, 3.4.24.25, 3.4.24.26, 3.4.24.27, 3.4.24.28, 3.4.24.29, 3.4.24.30, 3.4.24.31, 3.4.24.33, 3.4.24.34, 3.4.24.35, 3.4.24.36, 3.4.24.37, 3.4.24.38, 3.4.24.39, 3.4.24.40, 3.4.24.41, 3.4.24.42, 3.4.24.43, 3.4.24.44, 3.4.24.45, 3.4.24.46, 3.4.24.47, 3.4.24.48, 3.4.24.49, 3.4.24.50, 3.4.24.51, 3.4.24.52, 3.4.24.53, 3.4.24.54, 3.4.24.6, 3.4.24.60, 3.4.24.61, 3.4.24.62, 3.4.24.63, 3.4.24.65, 3.4.24.66, 3.4.24.67, 3.4.24.69, 3.4.24.72, 3.4.24.73, 3.4.24.74, 3.4.24.78, 3.4.24.81, 3.4.24.83, 3.4.24.85, 3.4.25.1, 5.3.4.1
   protein polypeptide chain ⇌ a peptide  (intracellular)
   Genes: MetaCyc_GH2A_3157_MONOMER or MetaCyc_GH2A_3292_MONOMER or MetaCyc_GH2A_3293_MONOMER or MetaCyc_GH2A_603_MONOMER or MetaCyc_GH2A_3856_MONOMER or MetaCyc_GH2A_2023_MONOMER or MetaCyc_GH2A_3830_MONOMER

419. MNXR61809_i, EC 3.4.24.57
   H2O + a O-sialoglycoprotein ⇌ a peptide  (intracellular)
   Genes: MetaCyc_GH2A_304_MONOMER

420. MNXR61748_i, EC 3.4.11.7
   a peptide + L-glutamate ⇌ a L-glutamyl peptide + H2O  (intracellular)
   Genes: MetaCyc_GH2A_3469_MONOMER

421. MNXR61786_i, EC 3.4.21.89
   H2O + a peptide with a leader sequence ⇌ a leader sequence + a peptide  (intracellular)
   Genes: MetaCyc_GH2A_470_MONOMER or MetaCyc_GH2A_969_MONOMER or MetaCyc_GH2A_2175_MONOMER or MetaCyc_GH2A_2599_MONOMER

422. MNXR61739_i, EC 3.4.11.1, 3.4.11.14, 3.4.11.16, 3.4.11.9, 3.4.16.5, 3.4.17.1, 3.4.17.18, 3.4.17.19
   H2O + a peptide ⇌ an L-amino acid + a peptide  (intracellular)
   Genes: MetaCyc_GH2A_3666_MONOMER or MetaCyc_GH2A_1414_MONOMER

423. MNXR61750_i, EC 3.4.13.19
   dipeptide ⇌ 2 an L-amino acid  (intracellular)
   Genes: MetaCyc_GH2A_2535_MONOMER

424. MNXR61746_i, EC 3.4.11.4
   H2O + tripeptide ⇌ an L-amino acid + dipeptide  (intracellular)
   Genes: MetaCyc_GH2A_2519_MONOMER

425. L-Ornithine:2-oxo-acid aminotransferase, EC 2.6.1.13
   L-ornithinium(1+) + a 2-oxocarboxylate ⇌ L-glutamic 5-semialdehyde zwitterion + an L-amino acid  (intracellular)
   Genes: MetaCyc_GH2A_980_MONOMER
   KEGG R01343

426. MNXR61767_i, EC 3.4.19.3, 3.4.19.6
   H2O + a 5-oxoprolyl-peptide ⇌ a peptide + 5-oxo-L-prolinate  (intracellular)
   Genes: MetaCyc_GH2A_2168_MONOMER

427. MNXR61805_i, EC 3.4.24.3, 3.4.24.7
   a peptide ⇌ a collagen  (intracellular)
   Genes: MetaCyc_GH2A_575_MONOMER

428. MNXR61744_i, EC 3.4.11.18
   H2O + a protein with N-terminal methionine ⇌ L-methionine zwitterion + a peptide  (intracellular)
   Genes: MetaCyc_GH2A_155_MONOMER or MetaCyc_GH2A_4009_MONOMER

429. MNXR63596_i, EC 1.8.4.11
   thioredoxin + a protein-L-methionine-(S)-S-oxide ⇌ thioredoxin disulfide + H2O + L-methionine zwitterion  (intracellular)
   Genes: MetaCyc_GH2A_1556_MONOMER or MetaCyc_GH2A_4088_MONOMER

430. S-adenosyl-L-methionine:fluoride adenosyltransferase, EC 2.5.1.63
   5'-deoxy-5'-fluoroadenosine + L-methionine zwitterion ⇌ S-adenosyl-L-methionine + fluoride  (intracellular)
   KEGG R09637

431. MNXR61903_i, EC 2.1.1.80
   S-adenosyl-L-methionine + peptidyl-glutamate ⇌ a protein-L-glutamate--O5-methyl-ester + S-adenosyl-L-homocysteine  (intracellular)
   Genes: MetaCyc_GH2A_1460_MONOMER

432. MNXR20521_i, EC 2.1.1.101
   H(+) + S-adenosyl-L-homocysteine + tylosin ⇌ macrocin + S-adenosyl-L-methionine  (intracellular)
   Genes: MetaCyc_GH2A_1041_MONOMER

433. MNXR57541_i, EC 2.1.1.221
   H(+) + S-adenosyl-L-homocysteine + N1-methylguanine9 in tRNA ⇌ guanine9 in tRNA + S-adenosyl-L-methionine  (intracellular)
   Genes: MetaCyc_GH2A_2601_MONOMER

434. MNXR57540_i, EC 2.1.1.228
   H(+) + S-adenosyl-L-homocysteine + N1-methylguanine37 in tRNA ⇌ guanine37 in tRNA + S-adenosyl-L-methionine  (intracellular)
   Genes: MetaCyc_GH2A_2601_MONOMER

435. S-adenosyl-L-methionine:tRNA 5-methylaminomethyl-2-thiouridine methyltransferase, EC 2.1.1.61
   H(+) + S-adenosyl-L-homocysteine + tRNA containing 5-methylaminomethyl-2-thiouridylate ⇌ S-adenosyl-L-methionine + a tRNA containing 5-aminomethyl-2-thiouridine  (intracellular)
   Genes: MetaCyc_GH2A_3216_MONOMER
   KEGG R00601

436. MNXR6043_i, EC 2.1.1.107
   S-adenosyl-L-homocysteine + precorrin-2(7-) ⇌ S-adenosyl-L-methionine + precorrin-1(8-)  (intracellular)
   Genes: MetaCyc_GH2A_43_MONOMER or MetaCyc_GH2A_247_MONOMER

437. S-adenosyl-L-methionine:uroporphyrinogen-III C-methyltransferase, EC 2.1.1.107
   H(+) + S-adenosyl-L-homocysteine + precorrin-1(8-) ⇌ S-adenosyl-L-methionine + uroporphyrinogen III(8-)  (intracellular)
   KEGG R07237

438. MNXR5286_i, EC 2.1.1.107
   H(+) + 2 S-adenosyl-L-homocysteine + precorrin-2(7-) ⇌ 2 S-adenosyl-L-methionine + uroporphyrinogen III(8-)  (intracellular)
   Genes: MetaCyc_GH2A_247_MONOMER

439. MNXR49698_i, EC 2.1.1.-
   S-adenosyl-L-homocysteine + a methylated methyl acceptor ⇌ S-adenosyl-L-methionine + a demethylated methyl acceptor  (intracellular)

440. S-Adenosyl-L-methionine:unsaturated-phospholipid methyltransferase (cyclizing), EC 2.1.1.79
   H(+) + S-adenosyl-L-homocysteine + a phospholipid cyclopropane fatty acid ⇌ a phospholipid olefinic fatty acid + S-adenosyl-L-methionine  (intracellular)
   Genes: MetaCyc_GH2A_371_MONOMER
   KEGG R03411

441. MNXR64198_i
   thioredoxin ⇌ thioredoxin disulfide + 2 e(-)  (intracellular)

442. 2'-Deoxyribonucleoside diphosphate:oxidized-thioredoxin 2'-oxidoreductase, EC 1.17.4.1
   thioredoxin + ribonucleoside diphosphate ⇌ thioredoxin disulfide + H2O + 2'-deoxyribonucleoside diphosphate  (intracellular)
   Genes: MetaCyc_GH2A_1186_MONOMER or MetaCyc_GH2A_1187_MONOMER or MetaCyc_GH2A_1188_MONOMER
   KEGG R04294

443. 2'-Deoxyribonucleoside triphosphate:oxydized-thioredoxin 2'-oxidoreductase, EC 1.17.4.2
   thioredoxin + ribonucleoside triphosphate ⇌ thioredoxin disulfide + H2O + 2'-deoxyribonucleoside triphosphate  (intracellular)
   Genes: MetaCyc_GH2A_2361_MONOMER
   KEGG R04315

444. Deoxynucleoside triphosphate:DNA deoxynucleotidyltransferase, EC 2.7.7.31, 2.7.7.49, 2.7.7.7
   2'-deoxyribonucleoside triphosphate + DNA ⇌ diphosphate(3-) + DNA  (intracellular)
   Genes: MetaCyc_GH2A_3159_MONOMER or MetaCyc_GH2A_3382_MONOMER or MetaCyc_GH2A_2_MONOMER or MetaCyc_GH2A_25_MONOMER or MetaCyc_GH2A_38_MONOMER or MetaCyc_GH2A_1377_MONOMER or MetaCyc_GH2A_2369_MONOMER or MetaCyc_GH2A_2578_MONOMER or MetaCyc_GH2A_2948_MONOMER or MetaCyc_GH2A_3398_MONOMER or MetaCyc_GH2A_3277_MONOMER
   KEGG R00379

445. MNXR36914_i, EC 3.2.2.23
   DNA + 2,6-diamino-5-formamido-4-hydroxypyrimidine ⇌ a DNA containing ring-opened 7-methylguanine + H2O  (intracellular)
   Genes: MetaCyc_GH2A_3381_MONOMER

446. MNXR61655_i, EC 3.1.26.4
   H2O + a RNA-DNA hybrid ⇌ DNA + a nucleoside monophosphate  (intracellular)
   Genes: MetaCyc_GH2A_1434_MONOMER or MetaCyc_GH2A_2597_MONOMER or MetaCyc_GH2A_3354_MONOMER

447. MNXR36848_i, EC 3.1.13.1
   a nucleoside monophosphate ⇌ RNase II degradation substrate mRNA  (intracellular)
   Genes: MetaCyc_GH2A_2945_MONOMER or MetaCyc_GH2A_3268_MONOMER or MetaCyc_GH2A_3808_MONOMER

448. MNXR37998_i, EC 3.1.13.1
   a tRNA precursor with a 5' extension and a long 3' trailer ⇌ a tRNA precursor with a 5' extension and a short 3' extension + a nucleoside monophosphate  (intracellular)
   Genes: MetaCyc_GH2A_2945_MONOMER or MetaCyc_GH2A_3268_MONOMER or MetaCyc_GH2A_3808_MONOMER

449. MNXR37999_i, EC 2.7.7.56
   ribonucleoside diphosphate + a tRNA precursor with a 5' extension ⇌ a tRNA precursor with a 5' extension and a short 3' extension + phosphate  (intracellular)
   Genes: MetaCyc_GH2A_3312_MONOMER

450. MNXR38001_i, EC 3.1.13.5
   a tRNA precursor with a 5' extension and a short 3' extension ⇌ a tRNA precursor with a 5' extension + a nucleoside monophosphate  (intracellular)

451. MNXR37944_i, EC 3.1.13.1
   a tRNA precursor with a 5' extension and a long 3' trailer ⇌ a tRNA precursor with a 5' extension + a nucleoside monophosphate  (intracellular)
   Genes: MetaCyc_GH2A_3808_MONOMER

452. MNXR24308_i, EC 3.1.26.5
   a tRNA precursor with a 5' extension ⇌ a single-stranded RNA + an uncharged tRNA  (intracellular)
   Genes: MetaCyc_GH2A_2945_MONOMER or MetaCyc_GH2A_3268_MONOMER or MetaCyc_GH2A_4164_MONOMER

453. MNXR19663_i, EC 3.1.26.3
   RNase III mRNA processing substrate ⇌ RNase III processing product mRNA + 2 a single-stranded RNA  (intracellular)
   Genes: MetaCyc_GH2A_2945_MONOMER or MetaCyc_GH2A_3268_MONOMER or MetaCyc_GH2A_2609_MONOMER

454. MNXR19665_i, EC 3.1.26.5
   a tRNA precursor with a 5' extension and a short 3' extension ⇌ a single-stranded RNA + a tRNA precursor with a short 3' extension  (intracellular)
   Genes: MetaCyc_GH2A_2945_MONOMER or MetaCyc_GH2A_3268_MONOMER or MetaCyc_GH2A_4164_MONOMER

455. MNXR24321_i, EC 3.1.26.12
   RNase E mRNA processing substrate ⇌ RNase E processing product mRNA + a single-stranded RNA  (intracellular)
   Genes: MetaCyc_GH2A_2945_MONOMER or MetaCyc_GH2A_3268_MONOMER

456. MNXR19661_i, EC 3.1.26.12
   RNase E degradation substrate mRNA ⇌ a single-stranded RNA  (intracellular)
   Genes: MetaCyc_GH2A_2945_MONOMER or MetaCyc_GH2A_3268_MONOMER

457. MNXR24322_i, EC 3.1.26.12
   5S rRNA + 2 a single-stranded RNA ⇌ 9S rRNA  (intracellular)
   Genes: MetaCyc_GH2A_2945_MONOMER or MetaCyc_GH2A_3268_MONOMER

458. MNXR24323_i, EC 3.1.26.12
   RNase G degradation substrate mRNA ⇌ 2 a single-stranded RNA  (intracellular)
   Genes: MetaCyc_GH2A_2945_MONOMER or MetaCyc_GH2A_3268_MONOMER

459. MNXR38000_i, EC 2.7.7.56
   ribonucleoside diphosphate + an uncharged tRNA ⇌ a tRNA precursor with a short 3' extension + phosphate  (intracellular)
   Genes: MetaCyc_GH2A_3312_MONOMER

460. MNXR38002_i, EC 3.1.13.5
   a tRNA precursor with a short 3' extension ⇌ an uncharged tRNA + a nucleoside monophosphate  (intracellular)

461. MNXR38004_i, EC 3.1.13.1
   a nucleoside monophosphate ⇌ mutated tRNA  (intracellular)
   Genes: MetaCyc_GH2A_3808_MONOMER

462. MNXR62054_i, EC 3.6.1.9
   H2O + a dinucleotide (nucleic acid) ⇌ 2 H(+) + 2 a nucleoside monophosphate  (intracellular)
   Genes: MetaCyc_GH2A_450_MONOMER

463. MNXR36946_i, EC 3.6.1.19
   H2O + ribonucleoside triphosphate ⇌ H(+) + diphosphate(3-) + a nucleoside monophosphate  (intracellular)
   Genes: MetaCyc_GH2A_1367_MONOMER or MetaCyc_GH2A_3762_MONOMER

464. MNXR61637_i, EC 3.1.11.6
   H2O + single-stranded DNA ⇌ a single-stranded oligodeoxyribonucleotide + a nucleoside monophosphate  (intracellular)
   Genes: MetaCyc_GH2A_2980_MONOMER or MetaCyc_GH2A_2981_MONOMER

465. MNXR24844_i, EC 2.7.7.72
   ATP + a tRNA precursor + 2 CTP(3-) ⇌ 3 diphosphate(3-) + a tRNA containing a 3' CCA end  (intracellular)
   Genes: MetaCyc_GH2A_1372_MONOMER

466. MNXR64146_i, EC 6.2.1.-
   diphosphate(3-) + AMP + a (R)-2-hydroxy straight chain 2,3,4-saturated fatty acyl CoA ⇌ CoA + ATP + a (R)-2-hydroxy straight chain 2,3,4-saturated fatty acid  (intracellular)

467. MNXR62670_i, EC 6.2.1.3
   2 H(+) + 3-oxocholest-4-en-26-oate + CoA + ATP ⇌ diphosphate(3-) + AMP + 3-oxocholest-4-en-26-oyl-CoA  (intracellular)
   Genes: MetaCyc_GH2A_818_MONOMER or MetaCyc_GH2A_951_MONOMER or MetaCyc_GH2A_3336_MONOMER

468. MNXR22341_i, EC 6.2.1.3
   diphosphate(3-) + AMP + 3-[(3aS,4S,7aS)-7a-methyl-1,5-dioxo-octahydro-1H-inden-4-yl]propanoyl-CoA ⇌ CoA + ATP + 9,17-dioxo-1,2,3,4,10,19-hexanorandrostan-5-oate  (intracellular)
   Genes: MetaCyc_GH2A_818_MONOMER or MetaCyc_GH2A_951_MONOMER or MetaCyc_GH2A_3336_MONOMER

469. RXN66-484
   pristanate + CoA + ATP ⇌ pristanoyl-CoA + diphosphate(3-) + AMP  (intracellular)
   Genes: MetaCyc_GH2A_818_MONOMER or MetaCyc_GH2A_951_MONOMER or MetaCyc_GH2A_3336_MONOMER

470. RXN66-480
   phytenate: C20H37O2 + ATP + CoA ⇌ phytenoyl-CoA: C41H68N7O17P3S + AMP + diphosphate(3-)  (intracellular)
   Genes: MetaCyc_GH2A_818_MONOMER or MetaCyc_GH2A_951_MONOMER or MetaCyc_GH2A_3336_MONOMER

471. MNXR63196_i, EC 6.3.4.19
   2 H(+) + diphosphate(3-) + AMP + a [tRNAIle2]-2-lysidine34 ⇌ a [tRNAIle2]-cytidine34 + ATP + L-lysinium(1+)  (intracellular)
   Genes: MetaCyc_GH2A_72_MONOMER

472. GTP:GTP guanylyltransferase, EC 2.7.7.65
   2 diphosphate(3-) + c-di-GMP(2-) ⇌ 2 GTP  (intracellular)
   Genes: MetaCyc_GH2A_2808_MONOMER or MetaCyc_GH2A_2851_MONOMER
   KEGG R08057

473. MNXR62383_i, EC 2.5.1.-
   Geranylgeranyl diphosphate + 3 Isopentenyl diphosphate ⇌ 3 diphosphate(3-) + all-trans-Heptaprenyl diphosphate  (intracellular)
   Genes: MetaCyc_GH2A_1347_MONOMER or MetaCyc_GH2A_1349_MONOMER

474. MNXR2041_i, EC 6.2.1.2, 6.2.1.3
   diphosphate(3-) + AMP + octanoyl-CoA(4-) ⇌ CoA + ATP + octanoate  (intracellular)
   Genes: MetaCyc_GH2A_818_MONOMER or MetaCyc_GH2A_951_MONOMER or MetaCyc_GH2A_3336_MONOMER

475. MNXR14612_i, EC 2.7.7.48, 2.7.7.6
   diphosphate(3-) + RNA ⇌ RNA + ribonucleoside triphosphate  (intracellular)
   Genes: MetaCyc_GH2A_126_MONOMER or MetaCyc_GH2A_160_MONOMER or MetaCyc_GH2A_3994_MONOMER

476. MNXR17217_i, EC 2.7.7.56, 2.7.7.8
   RNA + ribonucleoside diphosphate ⇌ RNA + phosphate  (intracellular)
   Genes: MetaCyc_GH2A_3312_MONOMER or MetaCyc_GH2A_2567_MONOMER

477. MNXR61660_i, EC 3.1.27.1, 3.1.27.5
   RNA + H2O ⇌ a 3' phosphooligonucleotide + nucleoside 3'-phosphate  (intracellular)
   Genes: MetaCyc_GH2A_2945_MONOMER or MetaCyc_GH2A_3268_MONOMER

478. NTP phosphohydrolase, EC 3.6.1.15, 3.6.4.13
   H2O + ribonucleoside triphosphate ⇌ 2 H(+) + ribonucleoside diphosphate + phosphate  (intracellular)
   Genes: MetaCyc_GH2A_3311_MONOMER or MetaCyc_GH2A_3569_MONOMER
   KEGG R02319

479. ATP:nucleoside-diphosphate phosphotransferase, EC 2.7.4.6
   H(+) + ATP + ribonucleoside diphosphate ⇌ ribonucleoside triphosphate + ADP  (intracellular)
   Genes: MetaCyc_GH2A_1350_MONOMER
   KEGG R00331

480. MNXR55353_i, EC 6.2.1.3
   diphosphate(3-) + (Z)-15-tetracosenoyl-CoA + AMP ⇌ CoA + ATP + nervonate  (intracellular)
   Genes: MetaCyc_GH2A_818_MONOMER or MetaCyc_GH2A_951_MONOMER or MetaCyc_GH2A_3336_MONOMER

481. MNXR64141_i, EC 6.2.1.-
   diphosphate(3-) + AMP + a 3-methyl-branched 2,3,4-saturated fatty acyl-CoA ⇌ CoA + ATP + a 3-methyl-branched 2,3,4-saturated fatty acid  (intracellular)
   Genes: MetaCyc_GH2A_818_MONOMER or MetaCyc_GH2A_951_MONOMER or MetaCyc_GH2A_3336_MONOMER

482. MNXR63932_i, EC 2.7.7.41
   H(+) + a 1,2-diacylglycerol-3-phosphate + CTP(3-) ⇌ diphosphate(3-) + a CDP-2,3,4-saturated-diacylglycerol  (intracellular)
   Genes: MetaCyc_GH2A_2582_MONOMER

483. MNXR2015_i, EC 6.2.1.3
   diphosphate(3-) + AMP + linoleoyl-CoA(4-) ⇌ CoA + linoleate + ATP  (intracellular)
   Genes: MetaCyc_GH2A_818_MONOMER or MetaCyc_GH2A_951_MONOMER or MetaCyc_GH2A_3336_MONOMER

484. RXN66-483
   a 2-methyl branched 2,3,4-saturated fatty acid: + CoA + ATP ⇌ a 2-methyl branched 2,3,4-saturated fatty acyl-CoA: + diphosphate(3-) + AMP  (intracellular)
   Genes: MetaCyc_GH2A_818_MONOMER or MetaCyc_GH2A_951_MONOMER or MetaCyc_GH2A_3336_MONOMER

485. MNXR62726_i, EC 6.2.1.3
   diphosphate(3-) + AMP + eicosapentaenoyl-CoA ⇌ CoA + all-cis-5,8,11,14,17-icosapentaenoate + ATP  (intracellular)
   Genes: MetaCyc_GH2A_818_MONOMER or MetaCyc_GH2A_951_MONOMER or MetaCyc_GH2A_3336_MONOMER

486. MNXR55347_i, EC 6.2.1.3
   diphosphate(3-) + AMP + α-linolenoyl-CoA ⇌ CoA + ATP + alpha-linolenate  (intracellular)
   Genes: MetaCyc_GH2A_818_MONOMER or MetaCyc_GH2A_951_MONOMER or MetaCyc_GH2A_3336_MONOMER

487. MNXR63945_i, EC 3.1.7.2
   H(+) + diphosphate(3-) + GTP ⇌ H(+) + guanosine 3'-diphosphate 5'-triphosphate + H2O  (intracellular)
   Genes: MetaCyc_GH2A_3231_MONOMER

488. MNXR1994_i, EC 6.2.1.3
   caprate + CoA + ATP ⇌ diphosphate(3-) + AMP + decanoyl-CoA  (intracellular)
   Genes: MetaCyc_GH2A_818_MONOMER or MetaCyc_GH2A_951_MONOMER or MetaCyc_GH2A_3336_MONOMER

489. MNXR63860_i, EC 2.7.7.77
   H(+) + MoO2-molybdopterin cofactor + GTP ⇌ diphosphate(3-) + Mo(VI)-molybdopterin guanine dinucleotide  (intracellular)
   Genes: MetaCyc_GH2A_3503_MONOMER or MetaCyc_GH2A_3543_MONOMER

490. MNXR21418_i, EC 2.7.7.80
   a carboxy-adenylated small subunit of molybdopterin synthase + diphosphate(3-) ⇌ a small subunit of molybdopterin synthase + ATP  (intracellular)

491. MNXR63502_i, EC 2.7.7.75
   H(+) + ATP + molybdopterin(3-) ⇌ diphosphate(3-) + adenylyl-molybdopterin  (intracellular)
   Genes: MetaCyc_GH2A_3504_MONOMER

492. adenylyl-molybdopterin:molybdate molybdate transferase (AMP-forming), EC 2.10.1.1
   H(+) + molybdic acid + adenylyl-molybdopterin ⇌ 3 H(+) + AMP + H2O + MoO2-molybdopterin cofactor  (intracellular)
   Genes: MetaCyc_GH2A_3504_MONOMER
   KEGG R09735

493. MNXR20176_i, EC 6.3.4.15
   a biotinylated [BCCP monomer] + diphosphate(3-) + AMP ⇌ a [biotin-carboxyl-carrier protein monomer] + ATP + biotin  (intracellular)
   Genes: MetaCyc_GH2A_3007_MONOMER or MetaCyc_GH2A_4041_MONOMER or MetaCyc_GH2A_1373_MONOMER

494. MNXR63935_i, EC 2.5.1.75
   Dimethylallyl diphosphate + polynucleotide ⇌ diphosphate(3-) + a tRNA containing N6-dimethylallyladenosine  (intracellular)
   Genes: MetaCyc_GH2A_2499_MONOMER

495. diphosphate phosphohydrolase, EC 3.6.1.1
   H(+) + 2 phosphate ⇌ diphosphate(3-) + H2O  (intracellular)
   Genes: MetaCyc_GH2A_2037_MONOMER
   KEGG R00004

496. MNXR20434_i, EC 2.7.7.42
   ATP + a glutamine synthase ⇌ diphosphate(3-) + adenylyl-glutamine synthase  (intracellular)
   Genes: MetaCyc_GH2A_1912_MONOMER

497. ATP:2,3-dihydroxybenzoate adenylyltransferase, EC 2.7.7.58
   H(+) + ATP + 2,3-dihydroxybenzoate ⇌ diphosphate(3-) + 2,3-dihydroxybenzoyl 5'-adenylate(1-)  (intracellular)
   Genes: MetaCyc_GH2A_1869_MONOMER
   KEGG R01504

498. MNXR21147_i
   AMP + 2,3-dihydroxybenzoate-VibB ⇌ 2,3-dihydroxybenzoyl 5'-adenylate(1-) + a VibB aryl-carrier protein  (intracellular)

499. MNXR21145_i
   2 H2O + dihydroxyphenyl-5-methyloxazoline-VibF + a VibB aryl-carrier protein ⇌ L-threonine zwitterion + 2,3-dihydroxybenzoate-VibB + a NRPS VibF  (intracellular)

500. MNXR21146_i
   bis(3-azaniumylpropyl)azanium + 2,3-dihydroxybenzoate-VibB ⇌ norspermidine-2,3-dihydroxybenzoate + H2O + a VibB aryl-carrier protein  (intracellular)

501. MNXR21148_i
   norspermidine-2,3-dihydroxybenzoate + dihydroxyphenyl-5-methyloxazoline-VibF ⇌ dihydroxyphenyl-5-methyloxazoline-norspermidine-2,3-dihydroxybenzoate + a NRPS VibF  (intracellular)

502. MNXR21149_i
   vibriobactin + a NRPS VibF ⇌ dihydroxyphenyl-5-methyloxazoline-norspermidine-2,3-dihydroxybenzoate + dihydroxyphenyl-5-methyloxazoline-VibF  (intracellular)

503. MNXR62640_i, EC 2.5.1.3
   2 H(+) + 2-Methyl-4-amino-5-hydroxymethylpyrimidine diphosphate + 2-(2-carboxy-4-methylthiazol-5-yl)ethyl phosphate ⇌ diphosphate(3-) + CO(2) + thiamine(1+) monophosphate(2-)  (intracellular)
   Genes: MetaCyc_GH2A_434_MONOMER

504. MNXR22886_i, EC 4.1.1.72
   H(+) + 3-methyl-2-oxobutanoate ⇌ CO(2) + isobutyraldehyde  (intracellular)

505. MNXR24112_i, EC 1.2.4.1
   H(+) + pyruvate + a [pyruvate dehydrogenase E2 protein] N6-lipoyl-L-lysine ⇌ CO(2) + a [pyruvate dehydrogenase E2 protein] N6-S-acetyldihydrolipoyl-L-lysine  (intracellular)
   Genes: MetaCyc_GH2A_2782_MONOMER

506. MNXR62612_i
   Thiamine diphosphate + a [pyruvate dehydrogenase E2 protein] N6-S-acetyldihydrolipoyl-L-lysine ⇌ a [pyruvate dehydrogenase E2 protein] N6-lipoyl-L-lysine + 2-Hydroxyethyl-ThPP  (intracellular)
   Genes: MetaCyc_GH2A_2782_MONOMER

507. 2-Acetolactate pyruvate-lyase (carboxylating), EC 2.2.1.6
   pyruvate + 2-Hydroxyethyl-ThPP ⇌ H(+) + 2-acetyllactate + Thiamine diphosphate  (intracellular)
   Genes: ilvB [Bcer98_1120] or ilvN [Bcer98_1121]
   KEGG R03050, R04672

508. MNXR57101_i, EC 2.7.6.2
   H(+) + AMP + Thiamine diphosphate ⇌ ATP + thiamine(1+)  (intracellular)
   Genes: MetaCyc_GH2A_2619_MONOMER

509. MNXR5106_i, EC 3.5.99.2
   H2O + thiamine(1+) ⇌ H(+) + 4-amino-5-hydroxymethyl-2-methylpyrimidine + 5-(2-hydroxyethyl)-4-methylthiazole  (intracellular)
   Genes: MetaCyc_GH2A_723_MONOMER or MetaCyc_GH2A_2005_MONOMER

510. 4-amino-5-aminomethyl-2-methylpyrimidine aminohydrolase, EC 3.5.99.2
   H2O + 4-amino-5-aminomethyl-2-methylpyrimidine ⇌ NH4(+) + 4-amino-5-hydroxymethyl-2-methylpyrimidine  (intracellular)
   Genes: MetaCyc_GH2A_723_MONOMER or MetaCyc_GH2A_2005_MONOMER
   KEGG R09993

511. MNXR5047_i, EC 3.1.3.2
   H2O + thiamine(1+) monophosphate(2-) ⇌ thiamine(1+) + phosphate  (intracellular)
   Genes: MetaCyc_GH2A_2342_MONOMER or MetaCyc_GH2A_463_MONOMER

512. MNXR64061_i, EC 6.4.1.3
   H(+) + 2-carboxyl-cerotoyl-CoA ⇌ hexacosanoyl-CoA + CO(2)  (intracellular)
   Genes: MetaCyc_GH2A_1920_MONOMER

513. 3-methyl-2-oxobutanoate:NAD+ oxidoreductase (CoA-mehtylpropanoylating), EC 1.2.1.25
   CoA + 3-methyl-2-oxobutanoate + NAD(+) ⇌ NADH(2-) + CO(2) + isobutyryl-CoA  (intracellular)
   Genes: MetaCyc_GH2A_2963_MONOMER
   KEGG R01210

514. MNXR7076_i, EC 4.1.1.68
   H(+) + (3E)-5-oxopent-3-ene-1,2,5-tricarboxylate ⇌ CO(2) + 2-oxohept-3-enedioate  (intracellular)
   Genes: MetaCyc_GH2A_1082_MONOMER or MetaCyc_GH2A_1083_MONOMER

515. MNXR22038_i
   H(+) + a reduced hydrogenase 3 + CO(2) ⇌ an oxidized hydrogenase 3 + formate  (intracellular)
   Genes: MetaCyc_GH2A_593_MONOMER

516. MNXR62576_i
   2 H(+) + a reduced hydrogenase 3 ⇌ an oxidized hydrogenase 3 + H2  (intracellular)

517. hydrogen:ferredoxin oxidoreductase, EC 1.12.7.2, 1.12.99.-
   2 H(+) + reduced ferredoxin ⇌ oxidized ferredoxin + H2  (intracellular)
   KEGG R00019

518. Formyl-L-methionyl peptide amidohydrolase, EC 3.5.1.88
   H2O + formyl-L-methionyl peptide ⇌ H(+) + formate + methionyl peptide  (intracellular)
   Genes: MetaCyc_GH2A_2627_MONOMER or MetaCyc_GH2A_2784_MONOMER
   KEGG R05635

519. GTP 7,8-8,9-dihydrolase, EC 3.5.4.16
   H2O + GTP ⇌ H(+) + formate + 7,8-dihydroneopterin 3'-triphosphate(4-)  (intracellular)
   Genes: MetaCyc_GH2A_1346_MONOMER
   KEGG R00424

520. MNXR62024_i, EC 1.3.8.-
   H(+) + isobutyryl-CoA + FAD ⇌ H(+) + FADH2 + methylacrylyl-CoA  (intracellular)
   Genes: MetaCyc_GH2A_1915_MONOMER

521. MNXR62029_i, EC 4.2.1.17
   H2O + methylacrylyl-CoA ⇌ 3-hydroxy-2-methylpropanoyl-CoA(4-)  (intracellular)
   Genes: MetaCyc_GH2A_832_MONOMER or MetaCyc_GH2A_1919_MONOMER or MetaCyc_GH2A_3334_MONOMER

522. 3-Hydroxy-2-methylpropanoyl-CoA hydrolase, EC 3.1.2.4
   H(+) + CoA + 3-hydroxy-2-isobutyrate ⇌ 3-hydroxy-2-methylpropanoyl-CoA(4-) + H2O  (intracellular)
   KEGG R03352

523. MNXR23953_i, EC 1.3.1.9
   H(+) + NADH(2-) + a trans tetradec-2-enoyl-[acp] ⇌ a myristoyl-[acp] + NAD(+)  (intracellular)

524. MNXR23952_i, EC 1.3.1.9
   H(+) + NADH(2-) + a trans dodec-2-enoyl-[acp] ⇌ a dodecanoyl-[acp] + NAD(+)  (intracellular)

525. MNXR61936_i, EC 1.3.1.76
   2 H(+) + NADH(2-) + sirohydrochlorin ⇌ H(+) + precorrin-2(7-) + NAD(+)  (intracellular)
   Genes: MetaCyc_GH2A_245_MONOMER or MetaCyc_GH2A_1262_MONOMER

526. MNXR23951_i, EC 1.3.1.9
   H(+) + NADH(2-) + a trans-Δ2-decenoyl-[acp] ⇌ a decanoyl-[acp] + NAD(+)  (intracellular)

527. MNXR23950_i, EC 1.3.1.9
   H(+) + NADH(2-) + a trans oct-2-enoyl-[acp] ⇌ an octanoyl-[acp] + NAD(+)  (intracellular)

528. MNXR61443_i, EC 1.1.1.178
   H(+) + NADH(2-) + 2-methylacetoacetyl-CoA(4-) ⇌ 2-methyl-3-hydroxybutyryl-CoA + NAD(+)  (intracellular)

529. MNXR64201_i, EC 4.2.1.17
   H2O + 2-methylbut-2-enoyl-CoA ⇌ 2-methyl-3-hydroxybutyryl-CoA  (intracellular)
   Genes: MetaCyc_GH2A_832_MONOMER or MetaCyc_GH2A_1919_MONOMER or MetaCyc_GH2A_3334_MONOMER

530. MNXR23949_i, EC 1.3.1.9
   H(+) + NADH(2-) + a trans hex-2-enoyl-[acp] ⇌ a hexanoyl-[acp] + NAD(+)  (intracellular)

531. MNXR23948_i, EC 1.3.1.9
   H(+) + NADH(2-) + a crotonyl-[acp] ⇌ a butyryl-[acp] + NAD(+)  (intracellular)

532. RXN0-7024
   (-)-ureidoglycolate + NAD(+) ⇌ oxalurate + NADH(2-) + H(+)  (intracellular)

533. RXN66-479
   phytenal: C20H38O + NAD(+) + H2O ⇌ phytenate: C20H37O2 + NADH(2-) + 2 H(+)  (intracellular)
   Genes: MetaCyc_GH2A_2338_MONOMER

534. MNXR22664_i
   H(+) + NADH(2-) + dipicolinate ⇌ NAD(+) + (S)-2,3-dihydrodipicolinate  (intracellular)
   Genes: MetaCyc_GH2A_2562_MONOMER or MetaCyc_GH2A_2563_MONOMER

535. MNXR21100_i, EC 1.1.1.1
   H(+) + NADH(2-) + 3-methoxy-4-hydroxyphenylglycolaldehyde ⇌ 3-methoxy-4-hydroxyphenylglycol + NAD(+)  (intracellular)
   Genes: MetaCyc_GH2A_879_MONOMER or MetaCyc_GH2A_1722_MONOMER or MetaCyc_GH2A_2041_MONOMER or MetaCyc_GH2A_3795_MONOMER

536. MNXR22914_i, EC 1.1.1.1
   H(+) + NADH(2-) + 3-methylthiopropanal ⇌ 3-methylthiopropanol + NAD(+)  (intracellular)
   Genes: MetaCyc_GH2A_879_MONOMER or MetaCyc_GH2A_1722_MONOMER or MetaCyc_GH2A_2041_MONOMER or MetaCyc_GH2A_3795_MONOMER

537. Secondary_alcohol:NAD+ oxidoreductase, EC 1.1.1.1, 1.1.1.-
   H(+) + NADH(2-) + ketone ⇌ a secondary alcohol + NAD(+)  (intracellular)
   Genes: MetaCyc_GH2A_879_MONOMER or MetaCyc_GH2A_1722_MONOMER or MetaCyc_GH2A_2041_MONOMER or MetaCyc_GH2A_3795_MONOMER
   KEGG R00624

538. MNXR61938_i, EC 6.5.1.2
   DNA + NAD(+) + (deoxynucleotides)(m) ⇌ AMP + beta-nicotinamide D-ribonucleotide + (deoxynucleotides)(m)  (intracellular)
   Genes: MetaCyc_GH2A_356_MONOMER

539. MNXR24313_i, EC 3.1.26.12
   a polycistronic tRNA precursor ⇌ a tRNA precursor with a 5' extension and a short 3' extension + a polycistronic tRNA precursor  (intracellular)
   Genes: MetaCyc_GH2A_2945_MONOMER or MetaCyc_GH2A_3268_MONOMER

540. MNXR24306_i, EC 3.1.26.12
   a polycistronic tRNA precursor ⇌ a polycistronic tRNA precursor + a tRNA precursor with a 5' extension and a long 3' trailer  (intracellular)
   Genes: MetaCyc_GH2A_2945_MONOMER or MetaCyc_GH2A_3268_MONOMER

541. MNXR61738_i, EC 3.2.2.21
   DNA + an alkylated nucleobase ⇌ an alkylated DNA + H2O  (intracellular)
   Genes: MetaCyc_GH2A_481_MONOMER or MetaCyc_GH2A_814_MONOMER

542. MNXR64195_i, EC 2.7.8.-
   a prenyl-P-P-GlcNAc-ManNAc-P-Gro-(P-Gro)m-(Glc)n + peptidoglycan ⇌ a peptidoglycan-P-GlcNAc-ManNAc-P-Gro-(P-Gro)m(Glc)n + ditrans,octacis-undecaprenyl phosphate  (intracellular)

543. MNXR63920_i, EC 2.4.1.129
   H(+) + a peptidoglycan dimer (meso-diaminopimelate containing) + Undecaprenyl diphosphate ⇌ 2 N-acetylmuramoyl-L-alanyl-D-glutamyl-meso-2,6-diaminopimelyl-D-alanyl-D-alanine-diphosphoundecaprenyl-N-acetylglucosamine  (intracellular)
   Genes: MetaCyc_GH2A_1754_MONOMER or MetaCyc_GH2A_2673_MONOMER or MetaCyc_GH2A_2674_MONOMER